SRR9206028.asm1 (Gibbons-Lab/2021_microbiome_course_data): Heavy Metal Tolerance
Organism: an organism or community that the file does not name
4 reactions and 3 genes.
The model file names no subsystems; reactions are grouped by the subsystem or pathway that their identifiers have in BiGG, VMH, KEGG or MetaCyc, so a group may be only a fragment of its pathway.

reaction | equation | compartment | EC | gene rule | PMID
Cadmium  Cd2  transport out via proton antiport  cytosolexternal | Cadmium [cytosol] + H+ [periplasm] -> Cadmium [extracellular space] + H+ [cytosol] | several | - | k141_105_94 and k141_105_95 and k141_66_156 | -
Cadmium  Cd2  transport out via proton antiport  periplasmexternal | Cadmium [periplasm] + H+ [periplasm] -> Cadmium [extracellular space] + H+ [cytosol] | several | - | k141_105_94 and k141_105_95 and k141_66_156 | -
Zinc  Zn2  transport out via proton antiport  cytosolexternal | H+ [periplasm] + Zinc [cytosol] -> H+ [cytosol] + Zinc [extracellular space] | several | - | k141_105_94 and k141_105_95 and k141_66_156 | -
Zinc  Zn2  transport out via proton antiport  periplasmexternal | H+ [periplasm] + Zinc [periplasm] -> H+ [cytosol] + Zinc [extracellular space] | several | - | k141_105_94 and k141_105_95 and k141_66_156 | -

Genes: k141_105_94, k141_105_95, k141_66_156